Aminobenzoate degradation in Clostridium clostridioforme 90B1
Subsystem of AGORA2 Clostridium clostridioforme 90B1, a genome-scale metabolic model of Clostridium clostridioforme 90B1, version 2.01. It holds 3 reactions and 4 genes.

1. 4 hydroxybenzoate carboxy lyase phenol forming
   4-hydroxybenzoate + H+ ⇌ CO2 + Phenol  (cytosol)
   Genes: HMPREF1086_RS09790 or WP_002586233.1

2. Dihydrophloroglucinol hydrolase
   Dihydrophloroglucinol + H2O ⇌ 3-Hydroxy-5-oxohexanoate + H+  (cytosol)
   Genes: HMPREF1086_RS03790

3. Mandelonitrile benzaldehyde-lyase
   Benzaldehyde cyanohydrin ⇌ Benzaldehyde + hydrogen cyanide  (cytosol)
   Genes: WP_002588282.1